AGORA2 Enterococcus faecalis B1618: genome-scale metabolic model of Enterococcus faecalis B1618 (version 2.01)
AGORA2 reconstructs the metabolism of human-associated microbes: drafts from KBase/ModelSEED refined with the DEMETER pipeline (Heinken et al. 2023, PMID 36658342).

The model has 1233 reactions, 1065 metabolites and 785 genes. Metabolites by compartment: cytosol 900, extracellular space 165.

Subsystems (reactions, genes):
- Exchange/demand reaction: 180, 125
- Transport, extracellular: 174, 180
- Glycerophospholipid metabolism: 155, 21
- Fatty acid synthesis: 109, 6
- Nucleotide interconversion: 71, 37
- Cell wall biosynthesis: 64, 29
- Glycolysis/gluconeogenesis: 30, 36
- Ubiquinone and other terpenoid-quinone biosynthesis: 24, 11
- Folate metabolism: 22, 17
- Pyrimidine synthesis: 22, 15
- Pentose phosphate pathway: 20, 16
- Peptide metabolism: 18, 2
- Pyruvate metabolism: 17, 23
- Pyrimidine catabolism: 16, 12
- Valine, leucine, and isoleucine metabolism: 14, 7
- Arginine and proline metabolism: 14, 19
- Purine catabolism: 12, 12
- Aminosugar metabolism: 12, 16
- Terpenoid backbone biosynthesis: 12, 6
- Vitamin B12 metabolism: 11, 1
- CoA synthesis: 11, 12
- Purine synthesis: 11, 12
- Methionine and cysteine metabolism: 11, 16
- Reactions with no subsystem: 11, 10
- Phenylalanine metabolism: 11, 14
- Fructose and mannose metabolism: 11, 9
- NAD metabolism: 11, 9
- Glycine, serine, alanine, and threonine metabolism: 10, 8
- Starch and sucrose metabolism: 10, 12
- Thiamine metabolism: 9, 10
- Galactose metabolism: 8, 13
- Lysine metabolism: 7, 6
- Pentose and glucuronate interconversions: 7, 9
- Heme synthesis: 7, 2
- Alanine and aspartate metabolism: 6, 7
- Glutamate metabolism: 6, 6
- Drug metabolism: 6, 7
- Vitamin B2 metabolism: 6, 7
- Tyrosine metabolism: 5, 6
- Squalene and cholesterol synthesis: 5, 5
- Propanoate metabolism: 4, 4
- Nucleotide salvage pathway: 4, 4
- Glutathione metabolism: 4, 4
- Citric acid cycle: 4, 6
- Cholesterol metabolism: 4, 5
- Urea cycle: 4, 1
- Fatty acid oxidation: 3, 5
- Butanoate metabolism: 3, 2
- Plant polysaccharide degradation: 3, 0
- Inositol phosphate metabolism: 3, 1
- Glyoxylate and dicarboxylate metabolism: 3, 2
- ROS detoxification: 3, 3
- Benzoate degradation: 2, 2
- Vitamin B6 metabolism: 2, 1
- Nucleotide sugar metabolism: 2, 3
- tRNA Charging: 2, 1
- Selenoamino acid metabolism: 2, 2
- Unassigned: 2, 5
- Aminobenzoate degradation: 1, 1
- Ascorbate and aldarate metabolism: 1, 1
- Beta-alanine metabolism: 1, 1
- Biotin metabolism: 1, 3
- Heparan sulfate degradation: 1, 3
- Tetrahydrobiopterin metabolism: 1, 1
- Miscellaneous: 1, 0
- Biosynthesis of siderophore group nonribosomal peptides: 1, 1
- Oxidative phosphorylation: 1, 1
- Lipoate metabolism: 1, 2
- Lipopolysaccharide biosynthesis: 1, 1
- Others: 1, 1
- Sulfur metabolism: 1, 2